# Phospholipid scramblase 2 (gene PLSCR2, UniProt Q9NRY7, HMDBP07294, locus 3q24); also called Ca(2+)-dependent phospholipid scramblase 2, PL scramblase 2 (part 4 of 12)

Organism: Homo sapiens

## Associated metabolites
PE(24:0/20:3(5Z,8Z,11Z)); PE(24:0/20:3(8Z,11Z,14Z)); PE(24:0/20:4(5Z,8Z,11Z,14Z)); PE(24:0/20:4(8Z,11Z,14Z,17Z)); PE(24:0/20:5(5Z,8Z,11Z,14Z,17Z)); PE(24:0/22:0); PE(24:0/22:1(13Z)); PE(24:0/22:2(13Z,16Z)); PE(24:0/22:4(7Z,10Z,13Z,16Z)); PE(24:0/22:5(4Z,7Z,10Z,13Z,16Z)); PE(24:0/22:5(7Z,10Z,13Z,16Z,19Z)); PE(24:0/22:6(4Z,7Z,10Z,13Z,16Z,19Z)); PE(24:0/24:0); PE(24:0/24:1(15Z)); PE(24:0/P-16:0); PE(24:0/P-18:0); PE(24:0/P-18:1(11Z)); PE(24:0/P-18:1(9Z)); PE(24:1(15Z)/14:0); PE(24:1(15Z)/14:1(9Z)); PE(24:1(15Z)/15:0); PE(24:1(15Z)/16:0); PE(24:1(15Z)/16:1(9Z)); PE(24:1(15Z)/18:0); PE(24:1(15Z)/18:1(11Z)); PE(24:1(15Z)/18:1(9Z)); PE(24:1(15Z)/18:2(9Z,12Z)); PE(24:1(15Z)/18:3(6Z,9Z,12Z)); PE(24:1(15Z)/18:3(9Z,12Z,15Z)); PE(24:1(15Z)/18:4(6Z,9Z,12Z,15Z)); PE(24:1(15Z)/20:0); PE(24:1(15Z)/20:1(11Z)); PE(24:1(15Z)/20:2(11Z,14Z)); PE(24:1(15Z)/20:3(5Z,8Z,11Z)); PE(24:1(15Z)/20:3(8Z,11Z,14Z)); PE(24:1(15Z)/20:4(5Z,8Z,11Z,14Z)); PE(24:1(15Z)/20:4(8Z,11Z,14Z,17Z)); PE(24:1(15Z)/20:5(5Z,8Z,11Z,14Z,17Z)); PE(24:1(15Z)/22:0); PE(24:1(15Z)/22:1(13Z)); PE(24:1(15Z)/22:2(13Z,16Z)); PE(24:1(15Z)/22:4(7Z,10Z,13Z,16Z)); PE(24:1(15Z)/22:5(4Z,7Z,10Z,13Z,16Z)); PE(24:1(15Z)/22:5(7Z,10Z,13Z,16Z,19Z)); PE(24:1(15Z)/22:6(4Z,7Z,10Z,13Z,16Z,19Z)); PE(24:1(15Z)/24:0); PE(24:1(15Z)/24:1(15Z)); PE(24:1(15Z)/P-16:0); PE(24:1(15Z)/P-18:0); PE(24:1(15Z)/P-18:1(11Z)); PE(24:1(15Z)/P-18:1(9Z)); PS(18:0/18:1(9Z)); PS(18:0/20:0); PS(18:0/20:4(8Z,11Z,14Z,17Z)); PS(18:0/22:5(7Z,10Z,13Z,16Z,19Z)); PS(18:0/22:6(4Z,7Z,10Z,13Z,16Z,19Z)); Calcium; PC(20:3(8Z,11Z,14Z)/20:1(11Z)); PC(22:1(13Z)/18:1(11Z)); PC(P-16:0/14:0); PC(P-16:0/14:1(9Z)); PC(P-16:0/15:0); PC(P-16:0/16:0); PC(P-16:0/16:1(9Z)); PC(P-16:0/18:0); PC(P-16:0/18:1(11Z)); PC(P-16:0/18:1(9Z)); PC(P-16:0/18:2(9Z,12Z)); PC(P-16:0/18:3(6Z,9Z,12Z)); PC(P-16:0/18:3(9Z,12Z,15Z)); PC(P-16:0/18:4(6Z,9Z,12Z,15Z)); PC(P-16:0/20:0); PC(P-16:0/20:1(11Z)); PC(P-16:0/20:2(11Z,14Z)); PC(P-16:0/20:3(5Z,8Z,11Z)); PC(P-16:0/20:3(8Z,11Z,14Z)); PC(P-16:0/20:4(5Z,8Z,11Z,14Z)); PC(P-16:0/20:4(8Z,11Z,14Z,17Z)); PC(P-16:0/20:5(5Z,8Z,11Z,14Z,17Z)); PC(P-16:0/22:0); PC(P-16:0/22:1(13Z)); PC(P-16:0/22:2(13Z,16Z)); PC(P-16:0/22:4(7Z,10Z,13Z,16Z)); PC(P-16:0/22:5(4Z,7Z,10Z,13Z,16Z)); PC(P-16:0/22:5(7Z,10Z,13Z,16Z,19Z)); PC(P-16:0/22:6(4Z,7Z,10Z,13Z,16Z,19Z)); PC(P-16:0/24:0); PC(P-16:0/24:1(15Z)); PC(P-16:0/P-16:0); PC(P-16:0/P-18:1(11Z)); PC(P-16:0/P-18:1(9Z)); PC(P-18:0/14:0); PC(P-18:0/14:1(9Z)); PC(P-18:0/15:0); PC(P-18:0/16:0); PC(P-18:0/16:1(9Z)); PC(P-18:0/18:0); PC(P-18:0/18:1(11Z)); PC(P-18:0/18:1(9Z)); PC(P-18:0/18:2(9Z,12Z)); PC(P-18:0/18:3(6Z,9Z,12Z)); PC(P-18:0/18:3(9Z,12Z,15Z)); PC(P-18:0/18:4(6Z,9Z,12Z,15Z)); PC(P-18:0/20:0); PC(P-18:0/20:1(11Z)); PC(P-18:0/20:2(11Z,14Z)); PC(P-18:0/20:3(5Z,8Z,11Z)); PC(P-18:0/20:3(8Z,11Z,14Z)); PC(P-18:0/20:4(5Z,8Z,11Z,14Z)); PC(P-18:0/20:4(8Z,11Z,14Z,17Z)); PC(P-18:0/20:5(5Z,8Z,11Z,14Z,17Z)); PC(P-18:0/22:0); PC(P-18:0/22:1(13Z)); PC(P-18:0/22:2(13Z,16Z)); PC(P-18:0/22:4(7Z,10Z,13Z,16Z)); PC(P-18:0/22:5(4Z,7Z,10Z,13Z,16Z)); PC(P-18:0/22:5(7Z,10Z,13Z,16Z,19Z)); PC(P-18:0/22:6(4Z,7Z,10Z,13Z,16Z,19Z)); PC(P-18:0/24:0); PC(P-18:0/24:1(15Z)); PC(P-18:0/P-18:1(11Z)); PC(P-18:0/P-18:1(9Z)); PC(P-18:1(11Z)/14:0); PC(P-18:1(11Z)/14:1(9Z)); PC(P-18:1(11Z)/15:0); PC(P-18:1(11Z)/16:0); PC(P-18:1(11Z)/16:1(9Z)); PC(P-18:1(11Z)/18:0); PC(P-18:1(11Z)/18:1(11Z)); PC(P-18:1(11Z)/18:1(9Z)); PC(P-18:1(11Z)/18:2(9Z,12Z)); PC(P-18:1(11Z)/18:3(6Z,9Z,12Z)); PC(P-18:1(11Z)/18:3(9Z,12Z,15Z)); PC(P-18:1(11Z)/18:4(6Z,9Z,12Z,15Z)); PC(P-18:1(11Z)/20:0); PC(P-18:1(11Z)/20:1(11Z)); PC(P-18:1(11Z)/20:2(11Z,14Z)); PC(P-18:1(11Z)/20:3(5Z,8Z,11Z)); PC(P-18:1(11Z)/20:3(8Z,11Z,14Z)); PC(P-18:1(11Z)/20:4(5Z,8Z,11Z,14Z)); PC(P-18:1(11Z)/20:4(8Z,11Z,14Z,17Z)); PC(P-18:1(11Z)/20:5(5Z,8Z,11Z,14Z,17Z)); PC(P-18:1(11Z)/22:0); PC(P-18:1(11Z)/22:1(13Z)); PC(P-18:1(11Z)/22:2(13Z,16Z)); PC(P-18:1(11Z)/22:4(7Z,10Z,13Z,16Z)); PC(P-18:1(11Z)/22:5(4Z,7Z,10Z,13Z,16Z)); PC(P-18:1(11Z)/22:5(7Z,10Z,13Z,16Z,19Z)); PC(P-18:1(11Z)/22:6(4Z,7Z,10Z,13Z,16Z,19Z)); PC(P-18:1(11Z)/24:0); PC(P-18:1(11Z)/24:1(15Z)); PC(P-18:1(11Z)/P-16:0); PC(P-18:1(11Z)/P-18:0); PC(P-18:1(11Z)/P-18:1(11Z)); PC(P-18:1(11Z)/P-18:1(9Z)); PC(P-18:1(9Z)/14:0); PC(P-18:1(9Z)/14:1(9Z)); PC(P-18:1(9Z)/15:0); PC(P-18:1(9Z)/16:0); PC(P-18:1(9Z)/16:1(9Z)); PC(P-18:1(9Z)/18:0); PC(P-18:1(9Z)/18:1(11Z)); PC(P-18:1(9Z)/18:1(9Z)); PC(P-18:1(9Z)/18:2(9Z,12Z)); PC(P-18:1(9Z)/18:3(6Z,9Z,12Z)); PC(P-18:1(9Z)/18:3(9Z,12Z,15Z)); PC(P-18:1(9Z)/18:4(6Z,9Z,12Z,15Z)); PC(P-18:1(9Z)/20:0); PC(P-18:1(9Z)/20:1(11Z)); PC(P-18:1(9Z)/20:2(11Z,14Z)); PC(P-18:1(9Z)/20:3(5Z,8Z,11Z)); PC(P-18:1(9Z)/20:3(8Z,11Z,14Z)); PC(P-18:1(9Z)/20:4(5Z,8Z,11Z,14Z)); PC(P-18:1(9Z)/20:4(8Z,11Z,14Z,17Z)); PC(P-18:1(9Z)/20:5(5Z,8Z,11Z,14Z,17Z)); PC(P-18:1(9Z)/22:0); PC(P-18:1(9Z)/22:1(13Z)); PC(P-18:1(9Z)/22:2(13Z,16Z)); PC(P-18:1(9Z)/22:4(7Z,10Z,13Z,16Z)); PC(P-18:1(9Z)/22:5(4Z,7Z,10Z,13Z,16Z)); PC(P-18:1(9Z)/22:5(7Z,10Z,13Z,16Z,19Z)); PC(P-18:1(9Z)/22:6(4Z,7Z,10Z,13Z,16Z,19Z)); PC(P-18:1(9Z)/24:0); PC(P-18:1(9Z)/24:1(15Z)); PC(P-18:1(9Z)/P-16:0); PC(P-18:1(9Z)/P-18:0); PC(P-18:1(9Z)/P-18:1(11Z)); PC(P-18:1(9Z)/P-18:1(9Z)); PE(P-16:0/14:0); PE(P-16:0/14:1(9Z)); PE(P-16:0/15:0); PE(P-16:0/16:0); PE(P-16:0/16:1(9Z)); PE(P-16:0/18:0); PEP-16:0/18:1(11Z)); PE(P-16:0/18:1(9Z)); PE(P-16:0/18:2(9Z,12Z)); PE(P-16:0/18:3(6Z,9Z,12Z)); PE(P-16:0/18:3(9Z,12Z,15Z)); PE(P-16:0/18:4(6Z,9Z,12Z,15Z)); PE(P-16:0/20:0); PE(P-16:0/20:1(11Z)); PE(P-16:0/20:2(11Z,14Z)); PE(P-16:0/20:3(5Z,8Z,11Z)); PE(P-16:0/20:3(8Z,11Z,14Z)); PE(P-16:0/20:4(5Z,8Z,11Z,14Z)); PE(P-16:0/20:4(8Z,11Z,14Z,17Z)); PE(P-16:0/20:5(5Z,8Z,11Z,14Z,17Z)); PE(P-16:0/22:0); PE(P-16:0/22:1(13Z)); PE(P-16:0/22:2(13Z,16Z)); PE(P-16:0/22:4(7Z,10Z,13Z,16Z)); PE(P-16:0/22:5(4Z,7Z,10Z,13Z,16Z)); PE(P-16:0/22:5(7Z,10Z,13Z,16Z,19Z)); PE(P-16:0/24:0); PE(P-16:0/24:1(15Z)); PE(P-18:0/14:0); PE(P-18:0/14:1(9Z)); PE(P-18:0/15:0); PE(P-18:0/16:0); PE(P-18:0/16:1(9Z)); PE(P-18:0/18:0); PE(P-18:0/18:1(11Z)); PE(P-18:0/18:1(9Z)); PE(P-18:0/18:2(9Z,12Z)); PE(P-18:0/18:3(6Z,9Z,12Z)); PE(P-18:0/18:3(9Z,12Z,15Z)); PE(P-18:0/18:4(6Z,9Z,12Z,15Z)); PE(P-18:0/20:0); PE(P-18:0/20:1(11Z)); PE(P-18:0/20:2(11Z,14Z)); PE(P-18:0/20:3(5Z,8Z,11Z)); PE(P-18:0/20:3(8Z,11Z,14Z)); PE(P-18:0/20:4(8Z,11Z,14Z,17Z)); PE(P-18:0/20:5(5Z,8Z,11Z,14Z,17Z)); PE(P-18:0/22:0); PE(P-18:0/22:1(13Z)); PE(P-18:0/22:2(13Z,16Z)); PE(P-18:0/22:4(7Z,10Z,13Z,16Z)); PE(P-18:0/22:5(4Z,7Z,10Z,13Z,16Z)); PE(P-18:0/22:5(7Z,10Z,13Z,16Z,19Z)); PE(P-18:0/22:6(4Z,7Z,10Z,13Z,16Z,19Z)); PE(P-18:0/24:0); PE(P-18:0/24:1(15Z)); PE(P-18:1(11Z)/14:0); PE(P-18:1(11Z)/14:1(9Z)); PE(P-18:1(11Z)/15:0); PE(P-18:1(11Z)/16:0); PE(P-18:1(11Z)/16:1(9Z)); PE(P-18:1(11Z)/18:0); PE(P-18:1(11Z)/18:1(11Z)); PE(P-18:1(11Z)/18:1(9Z)); PE(P-18:1(11Z)/18:2(9Z,12Z)); PE(P-18:1(11Z)/18:3(6Z,9Z,12Z)); PE(P-18:1(11Z)/18:3(9Z,12Z,15Z)); PE(P-18:1(11Z)/18:4(6Z,9Z,12Z,15Z)); PE(P-18:1(11Z)/20:0); PE(P-18:1(11Z)/20:1(11Z)); PE(P-18:1(11Z)/20:2(11Z,14Z)); PE(P-18:1(11Z)/20:3(5Z,8Z,11Z)); PE(P-18:1(11Z)/20:3(8Z,11Z,14Z)); PE(P-18:1(11Z)/20:4(5Z,8Z,11Z,14Z)); PE(P-18:1(11Z)/20:4(8Z,11Z,14Z,17Z)); PE(P-18:1(11Z)/20:5(5Z,8Z,11Z,14Z,17Z)); PE(P-18:1(11Z)/22:0); PE(P-18:1(11Z)/22:1(13Z)); PE(P-18:1(11Z)/22:2(13Z,16Z)); PE(P-18:1(11Z)/22:4(7Z,10Z,13Z,16Z)); PE(P-18:1(11Z)/22:5(4Z,7Z,10Z,13Z,16Z)); PE(P-18:1(11Z)/22:5(7Z,10Z,13Z,16Z,19Z)); PE(P-18:1(11Z)/22:6(4Z,7Z,10Z,13Z,16Z,19Z)); PE(P-18:1(11Z)/24:0); PE(P-18:1(11Z)/24:1(15Z)); PE(P-18:1(9Z)/14:0); PE(P-18:1(9Z)/14:1(9Z)); PE(P-18:1(9Z)/15:0); PE(P-18:1(9Z)/16:0); PE(P-18:1(9Z)/16:1(9Z)); PE(P-18:1(9Z)/18:0); PE(P-18:1(9Z)/18:1(11Z)); PE(P-18:1(9Z)/18:1(9Z)); PE(P-18:1(9Z)/18:2(9Z,12Z)); PE(P-18:1(9Z)/18:3(6Z,9Z,12Z)); PE(P-18:1(9Z)/18:3(9Z,12Z,15Z)); PE(P-18:1(9Z)/18:4(6Z,9Z,12Z,15Z)); PE(P-18:1(9Z)/20:0); PE(P-18:1(9Z)/20:1(11Z)); PE(P-18:1(9Z)/20:2(11Z,14Z)); PE(P-18:1(9Z)/20:3(5Z,8Z,11Z)); PE(P-18:1(9Z)/20:3(8Z,11Z,14Z)); PE(P-18:1(9Z)/20:4(5Z,8Z,11Z,14Z)); PE(P-18:1(9Z)/20:4(8Z,11Z,14Z,17Z)); PE(P-18:1(9Z)/20:5(5Z,8Z,11Z,14Z,17Z)); PE(P-18:1(9Z)/22:0); PE(P-18:1(9Z)/22:1(13Z)); PE(P-18:1(9Z)/22:2(13Z,16Z)); PE(P-18:1(9Z)/22:4(7Z,10Z,13Z,16Z)); PE(P-18:1(9Z)/22:5(4Z,7Z,10Z,13Z,16Z)); PE(P-18:1(9Z)/22:5(7Z,10Z,13Z,16Z,19Z)); PE(P-18:1(9Z)/22:6(4Z,7Z,10Z,13Z,16Z,19Z)); PE(P-18:1(9Z)/24:0); PE(P-18:1(9Z)/24:1(15Z)); LysoPE(P-16:0/0:0) (PMID 12486725); PE(O-16:0/18:1(9Z)) (PMID 12486725); PS(16:0/16:0) (PMID 12486725); PC(O-16:0/18:2(9Z,12Z)) (PMID 12486725); PE(P-18:0/20:4(5Z,8Z,11Z,14Z)) (PMID 12486725); PE(P-16:0/22:6(4Z,7Z,10Z,13Z,16Z,19Z)) (PMID 12486725); PC(18:1(9Z)e/2:0); PS(14:0/14:0); PS(14:0/14:1(9Z)); PS(14:0/16:0); PS(14:0/16:1(9Z)); PS(14:0/18:0); PS(14:0/18:1(9Z)); PS(14:0/18:2(9Z,12Z)); PS(14:0/18:3(9Z,12Z,15Z)); PS(14:0/20:3(8Z,11Z,14Z)); PS(14:0/20:4(5Z,8Z,11Z,14Z)); PS(14:0/22:6(4Z,7Z,10Z,13Z,16Z,19Z)); PS(14:1(9Z)/14:0); PS(14:1(9Z)/14:1(9Z)); PS(14:1(9Z)/16:0); PS(14:1(9Z)/16:1(9Z)); PS(14:1(9Z)/18:0); PS(14:1(9Z)/18:1(9Z)); PS(14:1(9Z)/18:2(9Z,12Z)); PS(14:1(9Z)/18:3(9Z,12Z,15Z)); PS(14:1(9Z)/20:3(8Z,11Z,14Z)); PS(14:1(9Z)/20:4(5Z,8Z,11Z,14Z)); PS(14:1(9Z)/22:6(4Z,7Z,10Z,13Z,16Z,19Z)); PS(16:0/14:0); PS(16:0/14:1(9Z)); PS(16:0/16:1(9Z)); PS(16:0/18:0); PS(16:0/18:1(9Z)); PS(16:0/18:2(9Z,12Z)); PS(16:0/18:3(9Z,12Z,15Z)); PS(16:0/20:3(8Z,11Z,14Z)); PS(16:0/20:4(5Z,8Z,11Z,14Z)); PS(16:0/22:6(4Z,7Z,10Z,13Z,16Z,19Z)); PS(16:1(9Z)/14:0); PS(16:1(9Z)/14:1(9Z)); PS(16:1(9Z)/16:0); PS(16:1(9Z)/16:1(9Z)); PS(16:1(9Z)/18:0); PS(16:1(9Z)/18:1(9Z)); PS(16:1(9Z)/18:2(9Z,12Z)); PS(16:1(9Z)/18:3(9Z,12Z,15Z)); PS(16:1(9Z)/20:3(8Z,11Z,14Z)); PS(16:1(9Z)/20:4(5Z,8Z,11Z,14Z)); PS(16:1(9Z)/22:6(4Z,7Z,10Z,13Z,16Z,19Z)); PS(18:0/14:0); PS(18:0/14:1(9Z)); PS(18:0/16:0); PS(18:0/16:1(9Z)); PS(18:0/18:0); PS(18:0/18:2(9Z,12Z)); PS(18:0/18:3(9Z,12Z,15Z)); PS(18:0/20:3(8Z,11Z,14Z)); PS(18:0/20:4(5Z,8Z,11Z,14Z)); PS(18:1(9Z)/14:0); PS(18:1(9Z)/14:1(9Z)); PS(18:1(9Z)/16:0); PS(18:1(9Z)/16:1(9Z)); PS(18:1(9Z)/18:0); PS(18:1(9Z)/18:1(9Z)); PS(18:1(9Z)/18:2(9Z,12Z)); PS(18:1(9Z)/18:3(9Z,12Z,15Z)); PS(18:1(9Z)/20:3(8Z,11Z,14Z)); PS(18:1(9Z)/20:4(5Z,8Z,11Z,14Z)); PS(18:1(9Z)/22:6(4Z,7Z,10Z,13Z,16Z,19Z)); PS(18:2(9Z,12Z)/14:0); PS(18:2(9Z,12Z)/14:1(9Z)); PS(18:2(9Z,12Z)/16:0); PS(18:2(9Z,12Z)/16:1(9Z)); PS(18:2(9Z,12Z)/18:0); PS(18:2(9Z,12Z)/18:1(9Z)); PS(18:2(9Z,12Z)/18:2(9Z,12Z)); PS(18:2(9Z,12Z)/18:3(9Z,12Z,15Z)); PS(18:2(9Z,12Z)/20:3(8Z,11Z,14Z)); PS(18:2(9Z,12Z)/20:4(5Z,8Z,11Z,14Z)); PS(18:2(9Z,12Z)/22:6(4Z,7Z,10Z,13Z,16Z,19Z)); PS(18:3(9Z,12Z,15Z)/14:0); PS(18:3(9Z,12Z,15Z)/14:1(9Z)); PS(18:3(9Z,12Z,15Z)/16:0); PS(18:3(9Z,12Z,15Z)/16:1(9Z)); PS(18:3(9Z,12Z,15Z)/18:0); PS(18:3(9Z,12Z,15Z)/18:1(9Z)); PS(18:3(9Z,12Z,15Z)/18:2(9Z,12Z)); PS(18:3(9Z,12Z,15Z)/18:3(9Z,12Z,15Z)); PS(18:3(9Z,12Z,15Z)/20:3(8Z,11Z,14Z)); PS(18:3(9Z,12Z,15Z)/20:4(5Z,8Z,11Z,14Z)); PS(18:3(9Z,12Z,15Z)/22:6(4Z,7Z,10Z,13Z,16Z,19Z)); PS(20:3(8Z,11Z,14Z)/14:0); PS(20:3(8Z,11Z,14Z)/14:1(9Z)); PS(20:3(8Z,11Z,14Z)/16:0); PS(20:3(8Z,11Z,14Z)/16:1(9Z)); PS(20:3(8Z,11Z,14Z)/18:0); PS(20:3(8Z,11Z,14Z)/18:1(9Z)); PS(20:3(8Z,11Z,14Z)/18:2(9Z,12Z)); PS(20:3(8Z,11Z,14Z)/18:3(9Z,12Z,15Z)); PS(20:3(8Z,11Z,14Z)/20:3(8Z,11Z,14Z)); PS(20:3(8Z,11Z,14Z)/20:4(5Z,8Z,11Z,14Z)); PS(20:3(8Z,11Z,14Z)/22:6(4Z,7Z,10Z,13Z,16Z,19Z)); PS(20:4(5Z,8Z,11Z,14Z)/14:0); PS(20:4(5Z,8Z,11Z,14Z)/14:1(9Z)); PS(20:4(5Z,8Z,11Z,14Z)/16:0); PS(20:4(5Z,8Z,11Z,14Z)/16:1(9Z)); PS(20:4(5Z,8Z,11Z,14Z)/18:0); PS(20:4(5Z,8Z,11Z,14Z)/18:1(9Z)); PS(20:4(5Z,8Z,11Z,14Z)/18:2(9Z,12Z)); PS(20:4(5Z,8Z,11Z,14Z)/18:3(9Z,12Z,15Z)); PS(20:4(5Z,8Z,11Z,14Z)/20:3(8Z,11Z,14Z)); PS(20:4(5Z,8Z,11Z,14Z)/20:4(5Z,8Z,11Z,14Z)); PS(20:4(5Z,8Z,11Z,14Z)/22:6(4Z,7Z,10Z,13Z,16Z,19Z)); PS(22:6(4Z,7Z,10Z,13Z,16Z,19Z)/14:0); PS(22:6(4Z,7Z,10Z,13Z,16Z,19Z)/14:1(9Z)); PS(22:6(4Z,7Z,10Z,13Z,16Z,19Z)/16:0); PS(22:6(4Z,7Z,10Z,13Z,16Z,19Z)/16:1(9Z)); PS(22:6(4Z,7Z,10Z,13Z,16Z,19Z)/18:0); PS(22:6(4Z,7Z,10Z,13Z,16Z,19Z)/18:1(9Z)); PS(22:6(4Z,7Z,10Z,13Z,16Z,19Z)/18:2(9Z,12Z)); PS(22:6(4Z,7Z,10Z,13Z,16Z,19Z)/18:3(9Z,12Z,15Z)); PS(22:6(4Z,7Z,10Z,13Z,16Z,19Z)/20:3(8Z,11Z,14Z)); PS(22:6(4Z,7Z,10Z,13Z,16Z,19Z)/20:4(5Z,8Z,11Z,14Z)); PS(22:6(4Z,7Z,10Z,13Z,16Z,19Z)/22:6(4Z,7Z,10Z,13Z,16Z,19Z)); PC(O-14:0/16:0); PC(O-14:0/16:1(9Z)); PC(O-16:0/14:1(9Z)); PC(O-16:0/16:1(9Z)); PC(O-16:0/18:0); PC(O-16:0/20:0); PC(O-16:0/20:4(8Z,11Z,14Z,17Z)); PC(O-16:0/22:0); PC(O-16:0/22:6(4Z,7Z,10Z,13Z,16Z,19Z)); PC(O-16:1(9Z)/14:1(9Z)); PC(O-16:1(9Z)/16:1(9Z)); PC(O-16:1(9Z)/18:0); PC(O-16:1(9Z)/18:2(9Z,12Z)); PC(O-16:1(9Z)/20:0); PC(O-16:1(9Z)/20:4(8Z,11Z,14Z,17Z)); PC(O-16:1(9Z)/22:0); PC(O-18:0/18:0); PC(O-18:0/18:2(9Z,12Z)); PC(O-18:0/20:0); PC(O-18:0/20:4(8Z,11Z,14Z,17Z)); PC(O-18:0/22:0); PC(O-18:0/22:6(4Z,7Z,10Z,13Z,16Z,19Z)); PC(O-18:0/24:0); PC(O-18:1(11Z)/16:0); PC(O-18:1(11Z)/18:2(9Z,12Z)); PC(O-18:1(9Z)/16:0); PC(O-18:1(9Z)/18:0); PC(O-18:1(9Z)/18:1(11Z)); PC(O-18:1(9Z)/18:2(9Z,12Z)); PC(O-18:1(9Z)/20:0); PC(O-18:1(9Z)/20:1(11Z)); PC(O-18:1(9Z)/20:4(8Z,11Z,14Z,17Z)); PC(O-18:1(9Z)/22:0); PC(O-18:1(9Z)/24:0); PC(O-18:2(9Z,12Z)/18:2(9Z,12Z)); PC(O-18:2(9Z,12Z)/20:0); PC(O-18:2(9Z,12Z)/22:0); PC(O-18:2(9Z,12Z)/24:0); PC(O-20:0/18:3(6Z,9Z,12Z)); PC(O-20:0/18:3(9Z,12Z,15Z)); PC(O-20:0/20:0); PC(O-20:0/20:4(8Z,11Z,14Z,17Z)); PC(O-20:0/22:0); PC(O-20:1(11Z)/20:4(8Z,11Z,14Z,17Z)); PC(O-22:0/18:3(6Z,9Z,12Z)); PC(O-22:0/18:3(9Z,12Z,15Z)); PC(O-22:0/20:1(11Z)); PC(O-22:0/20:4(8Z,11Z,14Z,17Z)); PC(O-22:0/22:3(10Z,13Z,16Z)); PC(O-22:0/22:6(4Z,7Z,10Z,13Z,16Z,19Z)); PC(O-22:1(13Z)/20:4(8Z,11Z,14Z,17Z)); PC(O-22:1(13Z)/22:2(13Z,16Z)); PC(O-22:1(13Z)/22:3(10Z,13Z,16Z)); PC(O-22:2(13Z,16Z)/20:2(11Z,14Z)); PC(O-22:2(13Z,16Z)/22:2(13Z,16Z)); PC(O-22:2(13Z,16Z)/22:3(10Z,13Z,16Z)); PC(O-22:3(10Z,13Z,16Z)/22:3(10Z,13Z,16Z)); PC(O-24:0/18:3(6Z,9Z,12Z)); PC(O-24:0/18:3(9Z,12Z,15Z)); PC(O-24:0/20:4(8Z,11Z,14Z,17Z)); Fibrin; PC(14:0/18:1(12Z)-2OH(9,10)); PC(14:0/18:1(12Z)-O(9S,10R)); PC(14:0/18:1(9Z)-O(12,13)); PC(14:0/18:2(10E,12Z)+=O(9)); PC(14:0/18:2(9Z,11E)+=O(13)); PC(14:0/18:3(10,12,15)-OH(9)); PC(14:0/18:3(9,11,15)-OH(13)); PC(14:0/20:3(5Z,11Z,14Z)-O(8,9)); PC(14:0/20:3(5Z,8Z,11Z)-O(14R,15S)); PC(14:0/20:3(5Z,8Z,14Z)-O(11S,12R)); PC(14:0/20:3(6,8,11)-OH(5)); PC(14:0/20:3(8Z,11Z,14Z)-2OH(5,6)); PC(14:0/20:3(8Z,11Z,14Z)-O(5,6)); PC(14:0/20:4(5E,8Z,12Z,14Z)-OH(11R)); PC(14:0/20:4(5Z,7E,11Z,14Z)-OH(9)); PC(14:0/20:4(5Z,8Z,10E,14Z)-OH(12S)); PC(14:0/20:4(5Z,8Z,11Z,13E)+=O(15)); PC(14:0/20:4(5Z,8Z,11Z,13E)-OH(15S)); PC(14:0/20:4(5Z,8Z,11Z,14Z)-OH(16R)); PC(14:0/20:4(5Z,8Z,11Z,14Z)-OH(17)); PC(14:0/20:4(5Z,8Z,11Z,14Z)-OH(18R)); PC(14:0/20:4(5Z,8Z,11Z,14Z)-OH(19S)); PC(14:0/20:4(5Z,8Z,11Z,14Z)-OH(20)); PC(14:0/20:4(6E,8Z,11Z,13E)-2OH(5S,15S)); PC(14:0/20:4(6E,8Z,11Z,14Z)+=O(5)); PC(14:0/20:4(6E,8Z,11Z,14Z)-OH(5S)); PC(14:0/20:4(6Z,8E,10E,14Z)-2OH(5S,12R)); PC(14:0/20:4(7E,9E,11Z,13E)-3OH(5S,6R,15S)); PC(14:0/20:4(8Z,11Z,14Z,17Z)-2OH(5S,6R)); PC(14:0/20:5(5Z,8Z,10E,14Z,17Z)-OH(12)); PC(14:0/20:5(5Z,8Z,11Z,14Z,16E)-OH(18)); PC(14:0/20:5(5Z,8Z,11Z,14Z,16E)-OH(18R)); PC(14:0/20:5(6E,8Z,11Z,14Z,17Z)-OH(5)); PC(14:0/20:5(7Z,9Z,11E,13E,17Z)-3OH(5,6,15)); PC(14:0/22:5(4Z,7Z,10Z,13Z,19Z)-O(16,17)); PC(14:0/22:6(4Z,7Z,10Z,12E,16Z,19Z)-OH(14)); PC(14:0/22:6(4Z,7Z,10Z,13E,15E,19Z)-OH(17)); PC(14:0/22:6(4Z,7Z,11E,13Z,15E,19Z)-2OH(10S,17)); PC(14:0/22:6(4Z,8Z,10Z,13Z,16Z,19Z)-OH(7)); PC(14:0/22:6(5Z,7Z,10Z,13Z,16Z,19Z)-OH(4)); PC(14:0/22:6(5Z,8E,10Z,13Z,15E,19Z)-2OH(7S, 17S)); PC(14:0/5-iso PGF2VI); PC(14:0/6 keto-PGF1alpha); PC(14:0/LTE4); PC(14:0/PGD1); PC(14:0/PGD2); PC(14:0/PGE1); PC(14:0/PGE2); PC(14:0/PGF1alpha); PC(14:0/PGF2alpha); PC(14:0/PGJ2); PC(14:0/TXB2); PC(14:1(9Z)/18:1(12Z)-2OH(9,10)); PC(14:1(9Z)/18:1(12Z)-O(9S,10R)); PC(14:1(9Z)/18:1(9Z)-O(12,13)); PC(14:1(9Z)/18:2(10E,12Z)+=O(9)); PC(14:1(9Z)/18:2(9Z,11E)+=O(13)); PC(14:1(9Z)/18:3(10,12,15)-OH(9)); PC(14:1(9Z)/18:3(9,11,15)-OH(13)); PC(14:1(9Z)/20:3(5Z,11Z,14Z)-O(8,9)); PC(14:1(9Z)/20:3(5Z,8Z,11Z)-O(14R,15S)); PC(14:1(9Z)/20:3(5Z,8Z,14Z)-O(11S,12R)); PC(14:1(9Z)/20:3(6,8,11)-OH(5)); PC(14:1(9Z)/20:3(8Z,11Z,14Z)-2OH(5,6)); PC(14:1(9Z)/20:3(8Z,11Z,14Z)-O(5,6)); PC(14:1(9Z)/20:4(5E,8Z,12Z,14Z)-OH(11R)); PC(14:1(9Z)/20:4(5Z,7E,11Z,14Z)-OH(9)); PC(14:1(9Z)/20:4(5Z,8Z,10E,14Z)-OH(12S)); PC(14:1(9Z)/20:4(5Z,8Z,11Z,13E)+=O(15)); PC(14:1(9Z)/20:4(5Z,8Z,11Z,13E)-OH(15S)); PC(14:1(9Z)/20:4(5Z,8Z,11Z,14Z)-OH(16R)); PC(14:1(9Z)/20:4(5Z,8Z,11Z,14Z)-OH(17)); PC(14:1(9Z)/20:4(5Z,8Z,11Z,14Z)-OH(18R)); PC(14:1(9Z)/20:4(5Z,8Z,11Z,14Z)-OH(19S)); PC(14:1(9Z)/20:4(5Z,8Z,11Z,14Z)-OH(20)); PC(14:1(9Z)/20:4(6E,8Z,11Z,13E)-2OH(5S,15S)); PC(14:1(9Z)/20:4(6E,8Z,11Z,14Z)+=O(5)); PC(14:1(9Z)/20:4(6E,8Z,11Z,14Z)-OH(5S)); PC(14:1(9Z)/20:4(6Z,8E,10E,14Z)-2OH(5S,12R)); PC(14:1(9Z)/20:4(7E,9E,11Z,13E)-3OH(5S,6R,15S)); PC(14:1(9Z)/20:4(8Z,11Z,14Z,17Z)-2OH(5S,6R)); PC(14:1(9Z)/20:5(5Z,8Z,10E,14Z,17Z)-OH(12)); PC(14:1(9Z)/20:5(5Z,8Z,11Z,14Z,16E)-OH(18)); PC(14:1(9Z)/20:5(5Z,8Z,11Z,14Z,16E)-OH(18R)); PC(14:1(9Z)/20:5(6E,8Z,11Z,14Z,17Z)-OH(5)); PC(14:1(9Z)/20:5(7Z,9Z,11E,13E,17Z)-3OH(5,6,15)); PC(14:1(9Z)/22:5(4Z,7Z,10Z,13Z,19Z)-O(16,17)); PC(14:1(9Z)/22:6(4Z,7Z,10Z,12E,16Z,19Z)-OH(14)); PC(14:1(9Z)/22:6(4Z,7Z,10Z,13E,15E,19Z)-OH(17)); PC(14:1(9Z)/22:6(4Z,7Z,11E,13Z,15E,19Z)-2OH(10S,17)); PC(14:1(9Z)/22:6(4Z,8Z,10Z,13Z,16Z,19Z)-OH(7)); PC(14:1(9Z)/22:6(5Z,7Z,10Z,13Z,16Z,19Z)-OH(4)); PC(14:1(9Z)/22:6(5Z,8E,10Z,13Z,15E,19Z)-2OH(7S, 17S)); PC(14:1(9Z)/5-iso PGF2VI); PC(14:1(9Z)/6 keto-PGF1alpha); PC(14:1(9Z)/LTE4); PC(14:1(9Z)/PGD1); PC(14:1(9Z)/PGD2); PC(14:1(9Z)/PGE1); PC(14:1(9Z)/PGE2); PC(14:1(9Z)/PGF1alpha); PC(14:1(9Z)/PGF2alpha); PC(14:1(9Z)/PGJ2); PC(14:1(9Z)/TXB2); PC(15:0/18:1(12Z)-2OH(9,10)); PC(15:0/18:1(12Z)-O(9S,10R)); PC(15:0/18:1(9Z)-O(12,13)); PC(15:0/18:2(10E,12Z)+=O(9)); PC(15:0/18:2(9Z,11E)+=O(13)); PC(15:0/18:3(10,12,15)-OH(9)); PC(15:0/18:3(9,11,15)-OH(13)); PC(15:0/20:3(5Z,11Z,14Z)-O(8,9)); PC(15:0/20:3(5Z,8Z,11Z)-O(14R,15S)); PC(15:0/20:3(5Z,8Z,14Z)-O(11S,12R)); PC(15:0/20:3(6,8,11)-OH(5)); PC(15:0/20:3(8Z,11Z,14Z)-2OH(5,6)); PC(15:0/20:3(8Z,11Z,14Z)-O(5,6)); PC(15:0/20:4(5E,8Z,12Z,14Z)-OH(11R)); PC(15:0/20:4(5Z,7E,11Z,14Z)-OH(9)); PC(15:0/20:4(5Z,8Z,10E,14Z)-OH(12S)); PC(15:0/20:4(5Z,8Z,11Z,13E)+=O(15)); PC(15:0/20:4(5Z,8Z,11Z,13E)-OH(15S)); PC(15:0/20:4(5Z,8Z,11Z,14Z)-OH(16R)); PC(15:0/20:4(5Z,8Z,11Z,14Z)-OH(17)); PC(15:0/20:4(5Z,8Z,11Z,14Z)-OH(18R)); PC(15:0/20:4(5Z,8Z,11Z,14Z)-OH(19S)); PC(15:0/20:4(5Z,8Z,11Z,14Z)-OH(20)); PC(15:0/20:4(6E,8Z,11Z,13E)-2OH(5S,15S)); PC(15:0/20:4(6E,8Z,11Z,14Z)+=O(5)); PC(15:0/20:4(6E,8Z,11Z,14Z)-OH(5S)); PC(15:0/20:4(6Z,8E,10E,14Z)-2OH(5S,12R)); PC(15:0/20:4(7E,9E,11Z,13E)-3OH(5S,6R,15S)); PC(15:0/20:4(8Z,11Z,14Z,17Z)-2OH(5S,6R)); PC(15:0/20:5(5Z,8Z,10E,14Z,17Z)-OH(12)); PC(15:0/20:5(5Z,8Z,11Z,14Z,16E)-OH(18)); PC(15:0/20:5(5Z,8Z,11Z,14Z,16E)-OH(18R)); PC(15:0/20:5(6E,8Z,11Z,14Z,17Z)-OH(5)); PC(15:0/20:5(7Z,9Z,11E,13E,17Z)-3OH(5,6,15)); PC(15:0/22:5(4Z,7Z,10Z,13Z,19Z)-O(16,17)); PC(15:0/22:6(4Z,7Z,10Z,12E,16Z,19Z)-OH(14)); PC(15:0/22:6(4Z,7Z,10Z,13E,15E,19Z)-OH(17)); PC(15:0/22:6(4Z,7Z,11E,13Z,15E,19Z)-2OH(10S,17)); PC(15:0/22:6(4Z,8Z,10Z,13Z,16Z,19Z)-OH(7)); PC(15:0/22:6(5Z,7Z,10Z,13Z,16Z,19Z)-OH(4)); PC(15:0/22:6(5Z,8E,10Z,13Z,15E,19Z)-2OH(7S, 17S)); PC(15:0/5-iso PGF2VI); PC(15:0/6 keto-PGF1alpha); PC(15:0/LTE4); PC(15:0/PGD1); PC(15:0/PGD2); PC(15:0/PGE1); PC(15:0/PGE2); PC(15:0/PGF1alpha); PC(15:0/PGF2alpha); PC(15:0/PGJ2); PC(15:0/TXB2); PC(16:0/18:1(12Z)-2OH(9,10)); PC(16:0/18:1(12Z)-O(9S,10R)); PC(16:0/18:1(9Z)-O(12,13)); PC(16:0/18:2(10E,12Z)+=O(9)); PC(16:0/18:2(9Z,11E)+=O(13)); PC(16:0/18:3(10,12,15)-OH(9)); PC(16:0/18:3(9,11,15)-OH(13)); PC(16:0/19:0); PC(16:0/20:3(5Z,11Z,14Z)-O(8,9)); PC(16:0/20:3(5Z,8Z,11Z)-O(14R,15S)); PC(16:0/20:3(5Z,8Z,14Z)-O(11S,12R)); PC(16:0/20:3(6,8,11)-OH(5)); PC(16:0/20:3(8Z,11Z,14Z)-2OH(5,6)); PC(16:0/20:3(8Z,11Z,14Z)-O(5,6)); PC(16:0/20:4(5E,8Z,12Z,14Z)-OH(11R)); PC(16:0/20:4(5Z,7E,11Z,14Z)-OH(9)); PC(16:0/20:4(5Z,8Z,10E,14Z)-OH(12S)); PC(16:0/20:4(5Z,8Z,11Z,13E)+=O(15)); PC(16:0/20:4(5Z,8Z,11Z,13E)-OH(15S)); PC(16:0/20:4(5Z,8Z,11Z,14Z)-OH(16R)); PC(16:0/20:4(5Z,8Z,11Z,14Z)-OH(17)); PC(16:0/20:4(5Z,8Z,11Z,14Z)-OH(18R)); PC(16:0/20:4(5Z,8Z,11Z,14Z)-OH(19S)); PC(16:0/20:4(5Z,8Z,11Z,14Z)-OH(20)); PC(16:0/20:4(6E,8Z,11Z,13E)-2OH(5S,15S)); PC(16:0/20:4(6E,8Z,11Z,14Z)+=O(5)); PC(16:0/20:4(6E,8Z,11Z,14Z)-OH(5S)); PC(16:0/20:4(6Z,8E,10E,14Z)-2OH(5S,12R)); PC(16:0/20:4(7E,9E,11Z,13E)-3OH(5S,6R,15S)); PC(16:0/20:4(8Z,11Z,14Z,17Z)-2OH(5S,6R)); PC(16:0/20:5(5Z,8Z,10E,14Z,17Z)-OH(12)); PC(16:0/20:5(5Z,8Z,11Z,14Z,16E)-OH(18)); PC(16:0/20:5(5Z,8Z,11Z,14Z,16E)-OH(18R)); PC(16:0/20:5(6E,8Z,11Z,14Z,17Z)-OH(5)); PC(16:0/20:5(7Z,9Z,11E,13E,17Z)-3OH(5,6,15)); PC(16:0/22:5(4Z,7Z,10Z,13Z,19Z)-O(16,17)); PC(16:0/22:6(4Z,7Z,10Z,12E,16Z,19Z)-OH(14)); PC(16:0/22:6(4Z,7Z,10Z,13E,15E,19Z)-OH(17)); PC(16:0/22:6(4Z,7Z,11E,13Z,15E,19Z)-2OH(10S,17)); PC(16:0/22:6(4Z,8Z,10Z,13Z,16Z,19Z)-OH(7)); PC(16:0/22:6(5Z,7Z,10Z,13Z,16Z,19Z)-OH(4)); PC(16:0/22:6(5Z,8E,10Z,13Z,15E,19Z)-2OH(7S, 17S)); PC(16:0/5-iso PGF2VI); PC(16:0/6 keto-PGF1alpha); PC(16:0/LTE4); PC(16:0/PGD1); PC(16:0/PGD2); PC(16:0/PGE1); PC(16:0/PGE2); PC(16:0/PGF1alpha); PC(16:0/PGF2alpha); PC(16:0/PGJ2); PC(16:0/TXB2); PC(16:0p/22:6); PC(16:1(9E)/0:0); PC(16:1(9Z)/17:0); PC(16:1(9Z)/18:1(12Z)-2OH(9,10)); PC(16:1(9Z)/18:1(12Z)-O(9S,10R)); PC(16:1(9Z)/18:1(9Z)-O(12,13)); PC(16:1(9Z)/18:2(10E,12Z)+=O(9)); PC(16:1(9Z)/18:2(9Z,11E)+=O(13)); PC(16:1(9Z)/18:3(10,12,15)-OH(9)); PC(16:1(9Z)/18:3(9,11,15)-OH(13)); PC(16:1(9Z)/20:3(5Z,11Z,14Z)-O(8,9)); PC(16:1(9Z)/20:3(5Z,8Z,11Z)-O(14R,15S)); PC(16:1(9Z)/20:3(5Z,8Z,14Z)-O(11S,12R)); PC(16:1(9Z)/20:3(6,8,11)-OH(5)); PC(16:1(9Z)/20:3(8Z,11Z,14Z)-2OH(5,6)); PC(16:1(9Z)/20:3(8Z,11Z,14Z)-O(5,6)); PC(16:1(9Z)/20:4(5E,8Z,12Z,14Z)-OH(11R)); PC(16:1(9Z)/20:4(5Z,7E,11Z,14Z)-OH(9)); PC(16:1(9Z)/20:4(5Z,8Z,10E,14Z)-OH(12S)); PC(16:1(9Z)/20:4(5Z,8Z,11Z,13E)+=O(15)); PC(16:1(9Z)/20:4(5Z,8Z,11Z,13E)-OH(15S)); PC(16:1(9Z)/20:4(5Z,8Z,11Z,14Z)-OH(16R)); PC(16:1(9Z)/20:4(5Z,8Z,11Z,14Z)-OH(17)); PC(16:1(9Z)/20:4(5Z,8Z,11Z,14Z)-OH(18R)); PC(16:1(9Z)/20:4(5Z,8Z,11Z,14Z)-OH(19S)); PC(16:1(9Z)/20:4(5Z,8Z,11Z,14Z)-OH(20)); PC(16:1(9Z)/20:4(6E,8Z,11Z,13E)-2OH(5S,15S)); PC(16:1(9Z)/20:4(6E,8Z,11Z,14Z)+=O(5)); PC(16:1(9Z)/20:4(6E,8Z,11Z,14Z)-OH(5S)); PC(16:1(9Z)/20:4(6Z,8E,10E,14Z)-2OH(5S,12R)); PC(16:1(9Z)/20:4(7E,9E,11Z,13E)-3OH(5S,6R,15S)); PC(16:1(9Z)/20:4(8Z,11Z,14Z,17Z)-2OH(5S,6R)); PC(16:1(9Z)/20:5(5Z,8Z,10E,14Z,17Z)-OH(12)); PC(16:1(9Z)/20:5(5Z,8Z,11Z,14Z,16E)-OH(18)); PC(16:1(9Z)/20:5(5Z,8Z,11Z,14Z,16E)-OH(18R)); PC(16:1(9Z)/20:5(6E,8Z,11Z,14Z,17Z)-OH(5)); PC(16:1(9Z)/20:5(7Z,9Z,11E,13E,17Z)-3OH(5,6,15)); PC(16:1(9Z)/22:5(4Z,7Z,10Z,13Z,19Z)-O(16,17)); PC(16:1(9Z)/22:6(4Z,7Z,10Z,12E,16Z,19Z)-OH(14)); PC(16:1(9Z)/22:6(4Z,7Z,10Z,13E,15E,19Z)-OH(17)); PC(16:1(9Z)/22:6(4Z,7Z,11E,13Z,15E,19Z)-2OH(10S,17)); PC(16:1(9Z)/22:6(4Z,8Z,10Z,13Z,16Z,19Z)-OH(7)); PC(16:1(9Z)/22:6(5Z,7Z,10Z,13Z,16Z,19Z)-OH(4)); PC(16:1(9Z)/22:6(5Z,8E,10Z,13Z,15E,19Z)-2OH(7S, 17S)); PC(16:1(9Z)/5-iso PGF2VI); PC(16:1(9Z)/6 keto-PGF1alpha); PC(16:1(9Z)/LTE4); PC(16:1(9Z)/PGD1); PC(16:1(9Z)/PGD2); PC(16:1(9Z)/PGE1); PC(16:1(9Z)/PGE2); PC(16:1(9Z)/PGF1alpha); PC(16:1(9Z)/PGF2alpha); PC(16:1(9Z)/PGJ2); PC(16:1(9Z)/TXB2); PC(17:0/18:1(12Z)-2OH(9,10)); PC(17:0/18:1(12Z)-O(9S,10R)); PC(17:0/18:1(9Z)-O(12,13)); PC(17:0/18:2(10E,12Z)+=O(9)); PC(17:0/18:2(9Z,11E)+=O(13)); PC(17:0/18:3(10,12,15)-OH(9)); PC(17:0/18:3(9,11,15)-OH(13)); PC(17:0/20:3(5Z,11Z,14Z)-O(8,9))